A KEGG organism pathway
Organism: Brevundimonas vancanneytii (Prokaryotes > Bacteria > Alphaproteobacteria > Brevundimonas) (part 2 of 7)
Genes are placed on KEGG's reference pathway by orthology. The organism may not use every step.

Reaction sequence 6
(8) L-Histidinol phosphate <=> L-Histidinol. L-Histidinol phosphate + H2O <=> L-Histidinol + Orthophosphate (R03013, EC 3.1.3.15). Catalysed by imidazoleglycerol-phosphate dehydratase / histidinol-phosphatase: hisB.
(9) L-Histidinol <=> L-Histidinal. L-Histidinol + NAD+ <=> L-Histidinal + NADH + H+ (R03012, EC 1.1.1.23). Catalysed by histidinol dehydrogenase: hisD (NCTC9239_00356).
(10) L-Histidinal <=> L-Histidine. L-Histidinal + H2O + NAD+ <=> L-Histidine + NADH + H+ (R01163, EC 1.1.1.23). Catalysed by histidinol dehydrogenase: hisD.

Reaction sequence 7
(1) L-Aspartate <=> 4-Phospho-L-aspartate. ATP + L-Aspartate <=> ADP + 4-Phospho-L-aspartate (R00480, EC 2.7.2.4). Catalysed by aspartate kinase: lysC_2 (NCTC9239_02961).
(2) 4-Phospho-L-aspartate <=> L-Aspartate 4-semialdehyde. L-Aspartate 4-semialdehyde + Orthophosphate + NADP+ <=> 4-Phospho-L-aspartate + NADPH + H+ (R02291, EC 1.2.1.11). Catalysed by aspartate-semialdehyde dehydrogenase: asd2 (NCTC9239_03365).
(3) L-Aspartate 4-semialdehyde <=> (2S,4S)-4-Hydroxy-2,3,4,5-tetrahydrodipicolinate. L-Aspartate 4-semialdehyde + Pyruvate <=> (2S,4S)-4-Hydroxy-2,3,4,5-tetrahydrodipicolinate + H2O (R10147, EC 4.3.3.7). Catalysed by 4-hydroxy-tetrahydrodipicolinate synthase: mosA (NCTC9239_01660).
(4) (2S,4S)-4-Hydroxy-2,3,4,5-tetrahydrodipicolinate <=> 2,3,4,5-Tetrahydrodipicolinate. 2,3,4,5-Tetrahydrodipicolinate + NAD+ + H2O <=> (2S,4S)-4-Hydroxy-2,3,4,5-tetrahydrodipicolinate + NADH + H+ (R04198, EC 1.17.1.8). Catalysed by 4-hydroxy-tetrahydrodipicolinate reductase: dapB (NCTC9239_03143). Alternatively: 2,3,4,5-Tetrahydrodipicolinate + NADP+ + H2O <=> (2S,4S)-4-Hydroxy-2,3,4,5-tetrahydrodipicolinate + NADPH + H+ (R04199, EC 1.17.1.8). Catalysed by 4-hydroxy-tetrahydrodipicolinate reductase: dapB.
(5) 2,3,4,5-Tetrahydrodipicolinate <=> N-Succinyl-2-L-amino-6-oxoheptanedioate. Succinyl-CoA + 2,3,4,5-Tetrahydrodipicolinate + H2O <=> CoA + N-Succinyl-2-L-amino-6-oxoheptanedioate (R04365, EC 2.3.1.117). Catalysed by 2,3,4,5-tetrahydropyridine-2,6-dicarboxylate N-succinyltransferase: dapD (NCTC9239_02824).
(6) N-Succinyl-2-L-amino-6-oxoheptanedioate <=> N-Succinyl-LL-2,6-diaminoheptanedioate. N-Succinyl-LL-2,6-diaminoheptanedioate + 2-Oxoglutarate <=> N-Succinyl-2-L-amino-6-oxoheptanedioate + L-Glutamate (R04475, EC 2.6.1.17). Catalysed by acetylornithine/N-succinyldiaminopimelate aminotransferase: argD (NCTC9239_00064), aruC (NCTC9239_02688).
(7) N-Succinyl-LL-2,6-diaminoheptanedioate <=> LL-2,6-Diaminoheptanedioate. N-Succinyl-LL-2,6-diaminoheptanedioate + H2O <=> Succinate + LL-2,6-Diaminoheptanedioate (R02734, EC 3.5.1.18). Catalysed by succinyl-diaminopimelate desuccinylase: dapE_1 (NCTC9239_00054), dapE_2 (NCTC9239_00952).
(8) LL-2,6-Diaminoheptanedioate <=> meso-2,6-Diaminoheptanedioate (R02735, EC 5.1.1.7). Catalysed by diaminopimelate epimerase: dapF (NCTC9239_03343).
(9) meso-2,6-Diaminoheptanedioate <=> L-Lysine. meso-2,6-Diaminoheptanedioate <=> L-Lysine + CO2 (R00451, EC 4.1.1.20). Catalysed by diaminopimelate decarboxylase: lysA (NCTC9239_00250).

Reaction sequence 8
(1) L-Leucine <=> 4-Methyl-2-oxopentanoate. L-Leucine + 2-Oxoglutarate <=> 4-Methyl-2-oxopentanoate + L-Glutamate (R01090, EC 2.6.1.42). Catalysed by branched-chain amino acid aminotransferase: ilvE_1 (NCTC9239_02409), ilvE_2 (NCTC9239_03074).
(2) 4-Methyl-2-oxopentanoate + Enzyme N6-(lipoyl)lysine => [Dihydrolipoyllysine-residue (2-methylpropanoyl)transferase] S-(3-methylbutanoyl)dihydrolipoyllysine. 4-Methyl-2-oxopentanoate + Thiamin diphosphate <=> 3-Methyl-1-hydroxybutyl-ThPP + CO2 (R07601, EC 1.2.4.4). Catalysed by 2-oxoisovalerate dehydrogenase E1 component subunit alpha: bkdA1 (NCTC9239_00232); 2-oxoisovalerate dehydrogenase E1 component subunit beta: bkdA2 (NCTC9239_00231). Then: 3-Methyl-1-hydroxybutyl-ThPP + Enzyme N6-(lipoyl)lysine <=> [Dihydrolipoyllysine-residue (2-methylpropanoyl)transferase] S-(3-methylbutanoyl)dihydrolipoyllysine + Thiamin diphosphate (R07602, EC 1.2.4.4). Catalysed by 2-oxoisovalerate dehydrogenase E1 component subunit alpha: bkdA1; 2-oxoisovalerate dehydrogenase E1 component subunit beta: bkdA2.
(3) [Dihydrolipoyllysine-residue (2-methylpropanoyl)transferase] S-(3-methylbutanoyl)dihydrolipoyllysine <=> 3-Methylbutanoyl-CoA + Enzyme N6-(dihydrolipoyl)lysine. 3-Methylbutanoyl-CoA + Enzyme N6-(dihydrolipoyl)lysine <=> CoA + [Dihydrolipoyllysine-residue (2-methylpropanoyl)transferase] S-(3-methylbutanoyl)dihydrolipoyllysine (R04097, EC 2.3.1.168). Catalysed by 2-oxoisovalerate dehydrogenase E2 component (dihydrolipoyl transacylase): bkdB (NCTC9239_00230).
(4) Enzyme N6-(dihydrolipoyl)lysine <=> Enzyme N6-(lipoyl)lysine. Reaction R07618 (lpd3_1, lpdV, lpd3_2), as in step 6 of reaction sequence 3.
(5) From the product of step 3: 3-Methylbutanoyl-CoA <=> 3-Methylcrotonyl-CoA. 3-Methylbutanoyl-CoA + FAD <=> 3-Methylcrotonyl-CoA + FADH2 (R04095, EC 1.3.8.4, 1.3.8.7). Catalysed by acyl-CoA dehydrogenase: bbsG_2, NCTC9239_02337; isovaleryl-CoA dehydrogenase: NCTC9239_02174.
(6) 3-Methylcrotonyl-CoA <=> 3-Methylglutaconyl-CoA. ATP + 3-Methylcrotonyl-CoA + HCO3- <=> ADP + Orthophosphate + 3-Methylglutaconyl-CoA (R04138, EC 6.4.1.4). Catalysed by 3-methylcrotonyl-CoA carboxylase alpha subunit: accA1_2 (NCTC9239_02136); 3-methylcrotonyl-CoA carboxylase beta subunit: NCTC9239_02139.
(7) 3-Methylglutaconyl-CoA <=> (S)-3-Hydroxy-3-methylglutaryl-CoA. (S)-3-Hydroxy-3-methylglutaryl-CoA <=> 3-Methylglutaconyl-CoA + H2O (R02085, EC 4.2.1.18). Catalysed by methylglutaconyl-CoA hydratase: menB_2 (NCTC9239_02137).
(8) (S)-3-Hydroxy-3-methylglutaryl-CoA <=> Acetoacetate. (S)-3-Hydroxy-3-methylglutaryl-CoA <=> Acetyl-CoA + Acetoacetate (R01360, EC 4.1.3.4). Catalysed by hydroxymethylglutaryl-CoA lyase: yngG (NCTC9239_02835).

Reaction sequence 9
(1) Oxaloacetate <=> Phosphoenolpyruvate. GTP + Oxaloacetate <=> GDP + Phosphoenolpyruvate + CO2 (R00431, EC 4.1.1.32). Catalysed by phosphoenolpyruvate carboxykinase (GTP): pckG (NCTC9239_02067). Alternatively: ITP + Oxaloacetate <=> IDP + Phosphoenolpyruvate + CO2 (R00726, EC 4.1.1.32). Catalysed by phosphoenolpyruvate carboxykinase (GTP): pckG.
(2) Phosphoenolpyruvate <=> 2-Phospho-D-glycerate. 2-Phospho-D-glycerate <=> Phosphoenolpyruvate + H2O (R00658, EC 4.2.1.11). Catalysed by enolase 1/2/3: eno (NCTC9239_01610).
(3) 2-Phospho-D-glycerate <=> 3-Phospho-D-glycerate (R01518, EC 5.4.2.11). Catalysed by 2,3-bisphosphoglycerate-dependent phosphoglycerate mutase: gpmA (NCTC9239_03461).
(4) 3-Phospho-D-glycerate <=> 3-Phospho-D-glyceroyl phosphate. ATP + 3-Phospho-D-glycerate <=> ADP + 3-Phospho-D-glyceroyl phosphate (R01512, EC 2.7.2.3). Catalysed by phosphoglycerate kinase: pgk (NCTC9239_00757).
(5) 3-Phospho-D-glyceroyl phosphate <=> D-Glyceraldehyde 3-phosphate. D-Glyceraldehyde 3-phosphate + Orthophosphate + NAD+ <=> 3-Phospho-D-glyceroyl phosphate + NADH + H+ (R01061, EC 1.2.1.12). Catalysed by glyceraldehyde 3-phosphate dehydrogenase (phosphorylating): gap (NCTC9239_00758).
(6) D-Glyceraldehyde 3-phosphate <=> Glycerone phosphate (R01015, EC 5.3.1.1). Catalysed by triosephosphate isomerase (TIM): tpiA (NCTC9239_01862).
(7) Glycerone phosphate + D-Glyceraldehyde 3-phosphate <=> D-Fructose 1,6-bisphosphate. D-Fructose 1,6-bisphosphate <=> Glycerone phosphate + D-Glyceraldehyde 3-phosphate (R01068, EC 4.1.2.13). Catalysed by fructose-bisphosphate aldolase, class II: fda (NCTC9239_00755).
(8) D-Fructose 1,6-bisphosphate <=> D-Fructose 6-phosphate. D-Fructose 1,6-bisphosphate + H2O <=> D-Fructose 6-phosphate + Orthophosphate (R00762, EC 3.1.3.11). Catalysed by fructose-1,6-bisphosphatase I: fbp (NCTC9239_02632).

Reaction sequence 10
(1) D-Glyceraldehyde 3-phosphate + Pyruvate <=> 1-Deoxy-D-xylulose 5-phosphate. Pyruvate + D-Glyceraldehyde 3-phosphate <=> 1-Deoxy-D-xylulose 5-phosphate + CO2 (R05636, EC 2.2.1.7). Catalysed by 1-deoxy-D-xylulose-5-phosphate synthase: dxs (NCTC9239_02378).
(2) 1-Deoxy-D-xylulose 5-phosphate <=> 2-C-Methyl-D-erythritol 4-phosphate. 2-C-Methyl-D-erythritol 4-phosphate + NADP+ <=> 1-Deoxy-D-xylulose 5-phosphate + NADPH + H+ (R05688, EC 1.1.1.267). Catalysed by 1-deoxy-D-xylulose-5-phosphate reductoisomerase: dxr (NCTC9239_01876).
(3) 2-C-Methyl-D-erythritol 4-phosphate <=> 4-(Cytidine 5'-diphospho)-2-C-methyl-D-erythritol. 2-C-Methyl-D-erythritol 4-phosphate + CTP <=> 4-(Cytidine 5'-diphospho)-2-C-methyl-D-erythritol + Diphosphate (R05633, EC 2.7.7.60). Catalysed by 2-C-methyl-D-erythritol 4-phosphate cytidylyltransferase / 2-C-methyl-D-erythritol 2,4-cyclodiphosphate synthase: ispDF (NCTC9239_01631).
(4) 4-(Cytidine 5'-diphospho)-2-C-methyl-D-erythritol <=> 2-Phospho-4-(cytidine 5'-diphospho)-2-C-methyl-D-erythritol. 4-(Cytidine 5'-diphospho)-2-C-methyl-D-erythritol + ATP <=> 2-Phospho-4-(cytidine 5'-diphospho)-2-C-methyl-D-erythritol + ADP (R05634, EC 2.7.1.148). Catalysed by 4-diphosphocytidyl-2-C-methyl-D-erythritol kinase: ispE (NCTC9239_00660).
(5) 2-Phospho-4-(cytidine 5'-diphospho)-2-C-methyl-D-erythritol <=> 2-C-Methyl-D-erythritol 2,4-cyclodiphosphate. 2-Phospho-4-(cytidine 5'-diphospho)-2-C-methyl-D-erythritol <=> 2-C-Methyl-D-erythritol 2,4-cyclodiphosphate + CMP (R05637, EC 4.6.1.12). Catalysed by 2-C-methyl-D-erythritol 4-phosphate cytidylyltransferase / 2-C-methyl-D-erythritol 2,4-cyclodiphosphate synthase: ispDF.
(6) 2-C-Methyl-D-erythritol 2,4-cyclodiphosphate <=> 1-Hydroxy-2-methyl-2-butenyl 4-diphosphate. 2-C-Methyl-D-erythritol 2,4-cyclodiphosphate + 2 Reduced ferredoxin <=> 1-Hydroxy-2-methyl-2-butenyl 4-diphosphate + H2O + 2 Oxidized ferredoxin (R08689, EC 1.17.7.1). Catalysed by (E)-4-hydroxy-3-methylbut-2-enyl-diphosphate synthase: ispG (NCTC9239_02958). Alternatively: 1-Hydroxy-2-methyl-2-butenyl 4-diphosphate + H2O + Oxidized flavodoxin <=> 2-C-Methyl-D-erythritol 2,4-cyclodiphosphate + Reduced flavodoxin (R10859, EC 1.17.7.3). Catalysed by (E)-4-hydroxy-3-methylbut-2-enyl-diphosphate synthase: ispG.
(7) 1-Hydroxy-2-methyl-2-butenyl 4-diphosphate <=> Isopentenyl diphosphate. 1-Hydroxy-2-methyl-2-butenyl 4-diphosphate + 2 Reduced ferredoxin + 2 H+ <=> Isopentenyl diphosphate + 2 Oxidized ferredoxin + H2O (R05884, EC 1.17.7.4). Catalysed by 4-hydroxy-3-methylbut-2-en-1-yl diphosphate reductase: ispH (NCTC9239_02626).
(8) Isopentenyl diphosphate <=> Dimethylallyl diphosphate (R01123, EC 5.3.3.2). Catalysed by isopentenyl-diphosphate Delta-isomerase: fni (NCTC9239_01796).

Reaction sequence 11
(1) ADP <=> dADP. dADP + Thioredoxin disulfide + H2O <=> Thioredoxin + ADP (R02017, EC 1.17.4.1). Catalysed by ribonucleoside-diphosphate reductase alpha chain: NCTC9239_01168, nrdE_1 (NCTC9239_01372), nrdE_2 (NCTC9239_02882); ribonucleoside-diphosphate reductase beta chain: nrdB (NCTC9239_02877).
(2) dADP <=> dATP. ATP + dADP <=> ADP + dATP (R01137, EC 2.7.4.6). Catalysed by nucleoside-diphosphate kinase: ndk (NCTC9239_01155).
(3) New starting compound: GDP <=> dGDP. dGDP + Thioredoxin disulfide + H2O <=> GDP + Thioredoxin (R02019, EC 1.17.4.1). Catalysed by ribonucleoside-diphosphate reductase alpha chain: NCTC9239_01168, nrdE_1, nrdE_2; ribonucleoside-diphosphate reductase beta chain: nrdB.
(4) dGDP <=> dGTP. ATP + dGDP <=> ADP + dGTP (R01857, EC 2.7.4.6). Catalysed by nucleoside-diphosphate kinase: ndk.
(5) New starting compound: CDP <=> dCDP. dCDP + Thioredoxin disulfide + H2O <=> Thioredoxin + CDP (R02024, EC 1.17.4.1). Catalysed by ribonucleoside-diphosphate reductase alpha chain: NCTC9239_01168, nrdE_1, nrdE_2; ribonucleoside-diphosphate reductase beta chain: nrdB.
(6) dCDP <=> dCTP. ATP + dCDP <=> ADP + dCTP (R02326, EC 2.7.4.6). Catalysed by nucleoside-diphosphate kinase: ndk.
(7) New starting compound: UDP <=> dUDP. dUDP + Thioredoxin disulfide + H2O <=> Thioredoxin + UDP (R02018, EC 1.17.4.1). Catalysed by ribonucleoside-diphosphate reductase alpha chain: NCTC9239_01168, nrdE_1, nrdE_2; ribonucleoside-diphosphate reductase beta chain: nrdB.
(8) dUDP <=> dUTP. ATP + dUDP <=> ADP + dUTP (R02331, EC 2.7.4.6). Catalysed by nucleoside-diphosphate kinase: ndk.

Reaction sequence 12
(1) GTP <=> Formamidopyrimidine nucleoside triphosphate. Reaction R00428 (folE_1, folE_2), as in step 1 of reaction sequence 4.
(2) Formamidopyrimidine nucleoside triphosphate <=> 2,5-Diaminopyrimidine nucleoside triphosphate. Reaction R05046 (folE_1, folE_2), as in step 2 of reaction sequence 4.
(3) 2,5-Diaminopyrimidine nucleoside triphosphate <=> 2,5-Diamino-6-(5'-triphosphoryl-3',4'-trihydroxy-2'-oxopentyl)-amino-4-oxopyrimidine. Reaction R05048 (folE_1, folE_2), as in step 3 of reaction sequence 4.
(4) 2,5-Diamino-6-(5'-triphosphoryl-3',4'-trihydroxy-2'-oxopentyl)-amino-4-oxopyrimidine <=> 7,8-Dihydroneopterin 3'-triphosphate. Reaction R04639 (folE_1, folE_2), as in step 4 of reaction sequence 4.
(5) 7,8-Dihydroneopterin 3'-triphosphate <=> 6-Carboxy-5,6,7,8-tetrahydropterin. 7,8-Dihydroneopterin 3'-triphosphate + H2O <=> 6-Carboxy-5,6,7,8-tetrahydropterin + Acetaldehyde + Triphosphate (R09959, EC 4.1.2.50). Catalysed by 6-pyruvoyltetrahydropterin/6-carboxytetrahydropterin synthase: NCTC9239_00387, NCTC9239_01366.
(6) 6-Carboxy-5,6,7,8-tetrahydropterin <=> 7-Carboxy-7-carbaguanine. 6-Carboxy-5,6,7,8-tetrahydropterin <=> 7-Carboxy-7-carbaguanine + Ammonia (R10002, EC 4.3.99.3). Catalysed by 7-carboxy-7-deazaguanine synthase: queE (NCTC9239_01716).
(7) 7-Carboxy-7-carbaguanine <=> 7-Cyano-7-carbaguanine. 2 ATP + Ammonia + 7-Carboxy-7-carbaguanine <=> 2 AMP + 2 Diphosphate + 7-Cyano-7-carbaguanine (R09978, EC 6.3.4.20). Catalysed by 7-cyano-7-deazaguanine synthase: queC (NCTC9239_01717).
(8) 7-Cyano-7-carbaguanine <=> 7-Aminomethyl-7-carbaguanine. 7-Aminomethyl-7-carbaguanine + 2 NADP+ <=> 7-Cyano-7-carbaguanine + 2 NADPH + 2 H+ (R07605, EC 1.7.1.13). Catalysed by 7-cyano-7-deazaguanine reductase: queF (NCTC9239_02022).

Reaction sequence 13 (genes listed for only part of it)
(1) Acetyl-CoA + Oxaloacetate <=> Citrate. Reaction R00351 (aarA), as in step 1 of reaction sequence 3.
(2) Citrate <=> cis-Aconitate. Reaction R01325 (acnA), as in step 2 of reaction sequence 3.
(3) cis-Aconitate <=> Isocitrate. Reaction R01900 (acnA), as in step 2 of reaction sequence 3.
(4) Isocitrate <=> Glyoxylate. Isocitrate <=> Succinate + Glyoxylate (R00479, EC 4.1.3.1). Catalysed by isocitrate/methylisocitrate lyase: icl (NCTC9239_00841).
(5) Acetyl-CoA + Glyoxylate <=> (S)-Malate. (S)-Malate + CoA <=> Acetyl-CoA + H2O + Glyoxylate (R00472, EC 2.3.3.9). Catalysed by malate synthase: glcB (NCTC9239_00918). Alternatively: L-Malyl-CoA <=> Acetyl-CoA + Glyoxylate (R00473). No gene is listed for this reaction. Then: L-Malyl-CoA + H2O <=> (S)-Malate + CoA (R10612, EC 3.1.2.30). Catalysed by (3S)-malyl-CoA thioesterase: mcl2 (NCTC9239_00695).
(6) (S)-Malate <=> Oxaloacetate. Reaction R00342 (mdh), as in step 10 of reaction sequence 3.

Reaction sequence 14
(1) Chorismate <=> Anthranilate. Chorismate + Ammonia <=> Anthranilate + Pyruvate + H2O (R00985, EC 4.1.3.27). Catalysed by anthranilate synthase component I: trpE (NCTC9239_01864); anthranilate synthase component II: trpG (NCTC9239_01865). Alternatively: Chorismate + L-Glutamine <=> Anthranilate + Pyruvate + L-Glutamate (R00986, EC 4.1.3.27). Catalysed by anthranilate synthase component I: trpE; anthranilate synthase component II: trpG.
(2) Anthranilate <=> N-(5-Phospho-D-ribosyl)anthranilate. N-(5-Phospho-D-ribosyl)anthranilate + Diphosphate <=> Anthranilate + 5-Phospho-alpha-D-ribose 1-diphosphate (R01073, EC 2.4.2.18). Catalysed by anthranilate phosphoribosyltransferase: trpD (NCTC9239_01866).
(3) N-(5-Phospho-D-ribosyl)anthranilate <=> 1-(2-Carboxyphenylamino)-1-deoxy-D-ribulose 5-phosphate (R03509, EC 5.3.1.24). Catalysed by phosphoribosylanthranilate isomerase: trpF (NCTC9239_00013).
(4) 1-(2-Carboxyphenylamino)-1-deoxy-D-ribulose 5-phosphate <=> Indoleglycerol phosphate. 1-(2-Carboxyphenylamino)-1-deoxy-D-ribulose 5-phosphate <=> Indoleglycerol phosphate + CO2 + H2O (R03508, EC 4.1.1.48). Catalysed by indole-3-glycerol phosphate synthase: trpC (NCTC9239_01867).
(5) Indoleglycerol phosphate <=> L-Tryptophan. L-Serine + Indoleglycerol phosphate <=> L-Tryptophan + D-Glyceraldehyde 3-phosphate + H2O (R02722, EC 4.2.1.20). Catalysed by tryptophan synthase alpha chain: trpA (NCTC9239_00016); tryptophan synthase beta chain: trpB (NCTC9239_00014).

Reaction sequence 15
(1) L-Aspartate <=> 4-Phospho-L-aspartate. Reaction R00480 (lysC_2), as in step 1 of reaction sequence 7.
(2) 4-Phospho-L-aspartate <=> L-Aspartate 4-semialdehyde. Reaction R02291 (asd2), as in step 2 of reaction sequence 7.
(3) L-Aspartate 4-semialdehyde <=> L-Homoserine. L-Homoserine + NAD+ <=> L-Aspartate 4-semialdehyde + NADH + H+ (R01773, EC 1.1.1.3). Catalysed by homoserine dehydrogenase: lysC_1 (NCTC9239_02658). Alternatively: L-Homoserine + NADP+ <=> L-Aspartate 4-semialdehyde + NADPH + H+ (R01775, EC 1.1.1.3). Catalysed by homoserine dehydrogenase: lysC_1.
(4) L-Homoserine <=> O-Phospho-L-homoserine. ATP + L-Homoserine <=> ADP + O-Phospho-L-homoserine (R01771, EC 2.7.1.39). Catalysed by homoserine kinase type II: thrB (NCTC9239_02657).
(5) O-Phospho-L-homoserine <=> L-Threonine. O-Phospho-L-homoserine + H2O <=> L-Threonine + Orthophosphate (R01466, EC 4.2.3.1). Catalysed by threonine synthase: thrC (NCTC9239_02656).

Reaction sequence 16
(1) UDP <=> dUDP. Reaction R02018 (NCTC9239_01168, nrdE_1, nrdE_2, nrdB), as in step 7 of reaction sequence 11.
(2) dUDP <=> dUTP. Reaction R02331 (ndk), as in step 8 of reaction sequence 11.
(3) dUTP <=> dUMP. dUTP + H2O <=> dUMP + Diphosphate (R02100, EC 3.6.1.23). Catalysed by dUTP diphosphatase: dut (NCTC9239_03141).
(4) dUMP <=> dTMP. dUMP + 5,10-Methylenetetrahydrofolate <=> Dihydrofolate + dTMP (R02101, EC 2.1.1.45). Catalysed by thymidylate synthase: thyA (NCTC9239_01473).
(5) dTMP <=> dTDP. ATP + dTMP <=> ADP + dTDP (R02094, EC 2.7.4.9). Catalysed by dTMP kinase: tmk (NCTC9239_01594).
(6) dTDP <=> dTTP. ATP + dTDP <=> ADP + dTTP (R02093, EC 2.7.4.6). Catalysed by nucleoside-diphosphate kinase: ndk.

Reaction sequence 17
(1) L-Glutamate <=> N-Acetyl-L-glutamate. Acetyl-CoA + L-Glutamate <=> CoA + N-Acetyl-L-glutamate (R00259, EC 2.3.1.1). Catalysed by glutamate N-acetyltransferase / amino-acid N-acetyltransferase: argJ_1 (NCTC9239_02974), argJ_2 (NCTC9239_02975).
(2) N-Acetyl-L-glutamate <=> N-Acetyl-L-glutamate 5-phosphate. ATP + N-Acetyl-L-glutamate <=> ADP + N-Acetyl-L-glutamate 5-phosphate (R02649, EC 2.7.2.8). Catalysed by acetylglutamate kinase: argB (NCTC9239_02822).
(3) N-Acetyl-L-glutamate 5-phosphate <=> N-Acetyl-L-glutamate 5-semialdehyde. N-Acetyl-L-glutamate 5-semialdehyde + Orthophosphate + NADP+ <=> N-Acetyl-L-glutamate 5-phosphate + NADPH + H+ (R03443, EC 1.2.1.38). Catalysed by N-acetyl-gamma-glutamyl-phosphate reductase: argC (NCTC9239_01225).
(4) N-Acetyl-L-glutamate 5-semialdehyde <=> N-Acetylornithine. N-Acetylornithine + 2-Oxoglutarate <=> N-Acetyl-L-glutamate 5-semialdehyde + L-Glutamate (R02283, EC 2.6.1.11). Catalysed by acetylornithine/N-succinyldiaminopimelate aminotransferase: argD, aruC.
(5) N-Acetylornithine <=> L-Ornithine. N-Acetylornithine + L-Glutamate <=> L-Ornithine + N-Acetyl-L-glutamate (R02282, EC 2.3.1.35). Catalysed by glutamate N-acetyltransferase / amino-acid N-acetyltransferase: argJ_1, argJ_2.

Reaction sequence 18
(1) IMP <=> Xanthosine 5'-phosphate. IMP + NAD+ + H2O <=> Xanthosine 5'-phosphate + NADH + H+ (R01130, EC 1.1.1.205). Catalysed by IMP dehydrogenase: guaB (NCTC9239_01991).
(2) Xanthosine 5'-phosphate <=> GMP. ATP + Xanthosine 5'-phosphate + Ammonia <=> AMP + Diphosphate + GMP (R01230, EC 6.3.5.2). Catalysed by GMP synthase (glutamine-hydrolysing): guaA (NCTC9239_01987). Alternatively: ATP + Xanthosine 5'-phosphate + L-Glutamine + H2O <=> AMP + Diphosphate + GMP + L-Glutamate (R01231, EC 6.3.5.2). Catalysed by GMP synthase (glutamine-hydrolysing): guaA.
(3) GMP <=> GDP. ATP + GMP <=> ADP + GDP (R00332, EC 2.7.4.8). Catalysed by guanylate kinase: gmk (NCTC9239_01138).
(4) GDP <=> GTP. ATP + GDP <=> ADP + GTP (R00330, EC 2.7.4.6). Catalysed by nucleoside-diphosphate kinase: ndk.

Reaction sequence 19
(1) UMP <=> UDP. ATP + UMP <=> ADP + UDP (R00158, EC 2.7.4.22). Catalysed by uridylate kinase: pyrH (NCTC9239_01880).
(2) UDP <=> UTP. ATP + UDP <=> ADP + UTP (R00156, EC 2.7.4.6). Catalysed by nucleoside-diphosphate kinase: ndk.
(3) UTP <=> CTP. ATP + UTP + Ammonia <=> ADP + Orthophosphate + CTP (R00571, EC 6.3.4.2). Catalysed by CTP synthase: pyrG (NCTC9239_01860). Alternatively: ATP + UTP + L-Glutamine + H2O <=> ADP + Orthophosphate + CTP + L-Glutamate (R00573, EC 6.3.4.2). Catalysed by CTP synthase: pyrG.
(4) CTP <=> CDP. ATP + CDP <=> ADP + CTP (R00570, EC 2.7.4.6). Catalysed by nucleoside-diphosphate kinase: ndk.

Reaction sequence 20
(1) L-Aspartate <=> Iminoaspartate. L-Aspartate + Oxygen <=> Iminoaspartate + Hydrogen peroxide (R00481, EC 1.4.3.16). Catalysed by L-aspartate oxidase: nadB (NCTC9239_00420).
(2) Iminoaspartate <=> Quinolinate. Quinolinate + 2 H2O + Orthophosphate <=> Iminoaspartate + Glycerone phosphate (R04292, EC 2.5.1.72). Catalysed by quinolinate synthase: nadA (NCTC9239_00418).
(3) Quinolinate <=> Nicotinate D-ribonucleotide. Nicotinate D-ribonucleotide + Diphosphate + CO2 <=> Quinolinate + 5-Phospho-alpha-D-ribose 1-diphosphate (R03348, EC 2.4.2.19). Catalysed by nicotinate-nucleotide pyrophosphorylase (carboxylating): nadC (NCTC9239_00421).
(4) Nicotinate D-ribonucleotide <=> Deamino-NAD+. ATP + Nicotinate D-ribonucleotide <=> Diphosphate + Deamino-NAD+ (R03005, EC 2.7.7.18). Catalysed by nicotinate-nucleotide adenylyltransferase: nadD (NCTC9239_00168).
(5) Deamino-NAD+ <=> NAD+. ATP + Deamino-NAD+ + L-Glutamine + H2O <=> AMP + Diphosphate + NAD+ + L-Glutamate (R00257, EC 6.3.5.1). Catalysed by NAD+ synthase (glutamine-hydrolysing): nadE (NCTC9239_03188).

Reaction sequence 21
(1) D-Fructose 6-phosphate + D-Glyceraldehyde 3-phosphate <=> D-Erythrose 4-phosphate + D-Xylulose 5-phosphate (R01067, EC 2.2.1.1). Catalysed by transketolase: tktA (NCTC9239_00763).
(2) D-Erythrose 4-phosphate + D-Fructose 6-phosphate <=> Sedoheptulose 7-phosphate + D-Glyceraldehyde 3-phosphate. Sedoheptulose 7-phosphate + D-Glyceraldehyde 3-phosphate <=> D-Erythrose 4-phosphate + D-Fructose 6-phosphate (R08575, EC 2.2.1.2). Catalysed by transaldolase: tal (NCTC9239_00152).
(3) Sedoheptulose 7-phosphate + D-Glyceraldehyde 3-phosphate <=> D-Ribose 5-phosphate + D-Xylulose 5-phosphate (R01641, EC 2.2.1.1). Catalysed by transketolase: tktA.
(4) D-Xylulose 5-phosphate <=> D-Ribulose 5-phosphate. D-Ribulose 5-phosphate <=> D-Xylulose 5-phosphate (R01529, EC 5.1.3.1). Catalysed by ribulose-phosphate 3-epimerase: rpe (NCTC9239_03407).
(5) D-Ribulose 5-phosphate <=> D-Ribose 5-phosphate. D-Ribose 5-phosphate <=> D-Ribulose 5-phosphate (R01056, EC 5.3.1.6). Catalysed by ribose 5-phosphate isomerase A: rpiA (NCTC9239_01762).

Reaction sequence 22
(1) L-Methionine <=> S-Adenosyl-L-methionine. Orthophosphate + Diphosphate + S-Adenosyl-L-methionine <=> ATP + L-Methionine + H2O (R00177, EC 2.5.1.6). Catalysed by S-adenosylmethionine synthetase: metK (NCTC9239_03246).
(2) S-Adenosyl-L-methionine <=> S-Adenosyl-L-homocysteine. S-Adenosyl-L-methionine + DNA cytosine <=> S-Adenosyl-L-homocysteine + 5-Methylcytosine in DNA (R04858, EC 2.1.1.37). Catalysed by DNA (cytosine-5)-methyltransferase 1: hpaIIM (NCTC9239_00280), haeIIIM (NCTC9239_00326).
(3) S-Adenosyl-L-homocysteine <=> L-Homocysteine. S-Adenosyl-L-homocysteine + H2O <=> Adenosine + L-Homocysteine (R00192, EC 3.13.2.1). Catalysed by adenosylhomocysteinase: ahcY (NCTC9239_00180).
(4) L-Serine + L-Homocysteine <=> L-Cystathionine. L-Serine + L-Homocysteine <=> L-Cystathionine + H2O (R01290, EC 4.2.1.22). Catalysed by cystathionine beta-synthase: cbs (NCTC9239_02030).

Reaction sequence 23
(1) IMP <=> N6-(1,2-Dicarboxyethyl)-AMP. GTP + IMP + L-Aspartate <=> GDP + Orthophosphate + N6-(1,2-Dicarboxyethyl)-AMP (R01135, EC 6.3.4.4). Catalysed by adenylosuccinate synthase: purA (NCTC9239_00750).
(2) N6-(1,2-Dicarboxyethyl)-AMP <=> AMP. N6-(1,2-Dicarboxyethyl)-AMP <=> Fumarate + AMP (R01083, EC 4.3.2.2). Catalysed by adenylosuccinate lyase: purB.
(3) AMP <=> ADP. ATP + AMP <=> 2 ADP (R00127, EC 2.7.4.3). Catalysed by adenylate kinase: adk (NCTC9239_02095).
(4) ADP <=> ATP. ATP + NDP <=> ADP + Nucleoside triphosphate (R00331, EC 2.7.4.6). Catalysed by nucleoside-diphosphate kinase: ndk.

Reaction sequence 24 (genes listed for only part of it)
(1) L-Histidine <=> Urocanate. L-Histidine <=> Urocanate + Ammonia (R01168, EC 4.3.1.3). Catalysed by histidine ammonia-lyase: hutH (NCTC9239_01793).
(2) Urocanate <=> 4-Imidazolone-5-propanoate. 4-Imidazolone-5-propanoate <=> Urocanate + H2O (R02914, EC 4.2.1.49). Catalysed by urocanate hydratase: hutU (NCTC9239_01792).
(3) 4-Imidazolone-5-propanoate <=> N-Formimino-L-glutamate. 4-Imidazolone-5-propanoate + H2O <=> N-Formimino-L-glutamate (R02288, EC 3.5.2.7). Catalysed by imidazolonepropionase: hutI (NCTC9239_01789).
(4) N-Formimino-L-glutamate <=> N-Formyl-L-glutamate. Reaction R02286. No gene is listed for this step.
(5) N-Formyl-L-glutamate <=> L-Glutamate. Reaction R00525. No gene is listed for this step.
* Alternative to steps 4-5: N-Formimino-L-glutamate <=> L-Glutamate. N-Formimino-L-glutamate + H2O <=> L-Glutamate + Formamide (R02285, EC 3.5.3.8). Catalysed by formiminoglutamase: hutG (NCTC9239_01790).

Reaction sequence 25
(1) beta-D-Glucose 6-phosphate <=> D-Glucono-1,5-lactone 6-phosphate. beta-D-Glucose 6-phosphate + NADP+ <=> D-Glucono-1,5-lactone 6-phosphate + NADPH + H+ (R02736, EC 1.1.1.363, 1.1.1.49). Catalysed by glucose-6-phosphate 1-dehydrogenase: zwf (NCTC9239_00350).
(2) D-Glucono-1,5-lactone 6-phosphate <=> 6-Phospho-D-gluconate. D-Glucono-1,5-lactone 6-phosphate + H2O <=> 6-Phospho-D-gluconate (R02035, EC 3.1.1.31). Catalysed by 6-phosphogluconolactonase: pgl (NCTC9239_00349).
(3) 6-Phospho-D-gluconate <=> 2-Dehydro-3-deoxy-6-phospho-D-gluconate. 6-Phospho-D-gluconate <=> 2-Dehydro-3-deoxy-6-phospho-D-gluconate + H2O (R02036, EC 4.2.1.12). Catalysed by phosphogluconate dehydratase: ilvD_1 (NCTC9239_00348).
(4) 2-Dehydro-3-deoxy-6-phospho-D-gluconate <=> D-Glyceraldehyde 3-phosphate + Pyruvate (R05605, EC 4.1.2.14). Catalysed by 2-dehydro-3-deoxyphosphogluconate aldolase / (4S)-4-hydroxy-2-oxoglutarate aldolase: eda (NCTC9239_00340).

Reaction sequence 26
(1) Glycine + Lipoylprotein <=> [Protein]-S8-aminomethyldihydrolipoyllysine + CO2 (R03425, EC 1.4.4.2). Catalysed by glycine cleavage system P protein (glycine dehydrogenase) subunit 1: gcvPA (NCTC9239_02636); glycine cleavage system P protein (glycine dehydrogenase) subunit 2: gcvPB (NCTC9239_02637).
(2) [Protein]-S8-aminomethyldihydrolipoyllysine + Tetrahydrofolate <=> Dihydrolipoylprotein + 5,10-Methylenetetrahydrofolate + Ammonia (R04125, EC 2.1.2.10). Catalysed by glycine cleavage system T protein (aminomethyltransferase): gcvT (NCTC9239_02634).
(3) Dihydrolipoylprotein <=> Lipoylprotein. Dihydrolipoylprotein + NAD+ <=> Lipoylprotein + NADH + H+ (R03815, EC 1.8.1.4). Catalysed by dihydrolipoyl dehydrogenase: lpd3_1, lpdV, lpd3_2.
(4) From the substrate of step 2: Glycine + Tetrahydrofolate <=> Ammonia + 5,10-Methylenetetrahydrofolate. Glycine + Tetrahydrofolate + NAD+ <=> 5,10-Methylenetetrahydrofolate + Ammonia + CO2 + NADH + H+ (R01221, EC 1.4.1.27). Catalysed by glycine cleavage system P protein (glycine dehydrogenase) subunit 1: gcvPA; glycine cleavage system P protein (glycine dehydrogenase) subunit 2: gcvPB; dihydrolipoyl dehydrogenase: lpd3_1, lpdV, lpd3_2; glycine cleavage system T protein (aminomethyltransferase): gcvT; glycine cleavage system H protein: gcvH (NCTC9239_02635).

Reaction sequence 27
(1) Catechol <=> cis,cis-Muconate. Catechol + Oxygen <=> cis,cis-Muconate (R00817, EC 1.13.11.1). Catalysed by catechol 1,2-dioxygenase: catA (NCTC9239_03017).
(2) cis,cis-Muconate <=> (S)-5-Oxo-2,5-dihydrofuran-2-acetate (R06989, EC 5.5.1.1). Catalysed by muconate cycloisomerase: catB (NCTC9239_03015).
(3) (S)-5-Oxo-2,5-dihydrofuran-2-acetate <=> 2-Oxo-2,3-dihydrofuran-5-acetate (R06990, EC 5.3.3.4). Catalysed by muconolactone D-isomerase: catC (NCTC9239_03016).
(4) 2-Oxo-2,3-dihydrofuran-5-acetate <=> 3-Oxoadipate. 2-Oxo-2,3-dihydrofuran-5-acetate + H2O <=> 3-Oxoadipate (R02991, EC 3.1.1.24). Catalysed by 3-oxoadipate enol-lactonase: catD (NCTC9239_03021).

Reaction sequence 28
(1) 3-Methyl-2-oxobutanoic acid + Acetyl-CoA <=> alpha-Isopropylmalate. alpha-Isopropylmalate + CoA <=> Acetyl-CoA + 3-Methyl-2-oxobutanoic acid + H2O (R01213, EC 2.3.3.13). Catalysed by 2-isopropylmalate synthase: leuA (NCTC9239_03073).
(2) alpha-Isopropylmalate => (2R,3S)-3-Isopropylmalate. alpha-Isopropylmalate <=> 2-Isopropylmaleate + H2O (R03968, EC 4.2.1.33). Catalysed by 3-isopropylmalate/(R)-2-methylmalate dehydratase large subunit: leuC (NCTC9239_03075); 3-isopropylmalate/(R)-2-methylmalate dehydratase small subunit: leuD1 (NCTC9239_03076). Then: (2R,3S)-3-Isopropylmalate <=> 2-Isopropylmaleate + H2O (R04001, EC 4.2.1.33). Catalysed by 3-isopropylmalate/(R)-2-methylmalate dehydratase large subunit: leuC; 3-isopropylmalate/(R)-2-methylmalate dehydratase small subunit: leuD1.
(3) (2R,3S)-3-Isopropylmalate <=> 4-Methyl-2-oxopentanoate. (2R,3S)-3-Isopropylmalate + NAD+ <=> (2S)-2-Isopropyl-3-oxosuccinate + NADH + H+ (R04426, EC 1.1.1.85). Catalysed by 3-isopropylmalate dehydrogenase: leuB_1 (NCTC9239_00953), leuB_2 (NCTC9239_03077). Then: 4-Methyl-2-oxopentanoate + CO2 <=> (2S)-2-Isopropyl-3-oxosuccinate (R01652). Non-enzymatic.

Reaction sequence 29 (genes listed for only part of it)
(1) Acetyl-CoA <=> Malonyl-CoA. ATP + Acetyl-CoA + HCO3- <=> ADP + Orthophosphate + Malonyl-CoA (R00742, EC 6.4.1.2). Catalysed by acetyl-CoA carboxylase, biotin carboxylase subunit: accC (NCTC9239_01172); acetyl-CoA carboxylase carboxyl transferase subunit alpha: accA (NCTC9239_01391); acetyl-CoA carboxylase carboxyl transferase subunit beta: accD (NCTC9239_00017); acetyl-CoA carboxylase biotin carboxyl carrier protein: accB (NCTC9239_01173).
(2) Malonyl-CoA <=> Malonyl-[acyl-carrier protein]. Malonyl-CoA + Acyl-carrier protein <=> CoA + Malonyl-[acyl-carrier protein] (R01626, EC 2.3.1.39). Catalysed by [acyl-carrier-protein] S-malonyltransferase: fabD (NCTC9239_01132).
(3) From the substrate of step 1: Acetyl-CoA <=> Acetyl-[acyl-carrier protein]. Reaction R01624. No gene is listed for this step.

Name of this pathway: Metabolic pathways - Brevundimonas vancanneytii
KEGG pathway bvy01100
